AGORA2 Enterococcus faecalis TX4248: Exchange/demand reaction
Organism: Enterococcus faecalis TX4248
188 reactions and 141 genes.

reaction | equation | compartment | EC | gene rule | PMID
Demand for ATP, Cytosolic | ATP + H2O → ADP + H+ + phosphate | cytosol | - | - | -
DNA replication | → DNA replication | cytosol | - | unknown gene and HMPREF9498_RS10210 and HMPREF9498_RS17645 and (HMPREF9498_RS08900 or WP_002356013.1) and HMPREF9498_RS12990 and HMPREF9498_RS18430 and HMPREF9498_RS12480 and HMPREF9498_RS18435 and HMPREF9498_RS08905 and (WP_002357626.1 or HMPREF9498_RS18795) and HMPREF9498_RS18735 and (WP_002361457.1 or HMPREF9498_RS08925) and (WP_002357484.1 or HMPREF9498_RS18275) and HMPREF9498_RS12985 and (HMPREF9498_RS07130 or HMPREF9498_RS04335) and HMPREF9498_RS16670 and HMPREF9498_RS10300 and unknown gene and (WP_002359210.1 or HMPREF9498_RS08920) and HMPREF9498_RS16545 and HMPREF9498_RS18790 and (HMPREF9498_RS12220 or HMPREF9498_RS11225 or HMPREF9498_RS11405 or WP_002402196.1 or WP_002402123.1 or WP_002364599.1 or HMPREF9498_RS10590 or WP_002402238.1 or WP_002368093.1 or HMPREF9498_RS08935 or WP_002401996.1 or WP_002402486.1) and (WP_025188080.1 or WP_002361790.1 or HMPREF9498_RS18875) | -
Protein biosynthesis | → Protein biosynthesis | cytosol | - | HMPREF9498_RS13620 and HMPREF9498_RS09100 and HMPREF9498_RS03875 and HMPREF9498_RS13010 and (HMPREF9498_RS11915 or HMPREF9498_RS05555) and HMPREF9498_RS14655 and (HMPREF9498_RS18160 or HMPREF9498_RS16760) and HMPREF9498_RS09645 and HMPREF9498_RS09725 and HMPREF9498_RS04490 and HMPREF9498_RS10505 and HMPREF9498_RS17820 and HMPREF9498_RS06165 and HMPREF9498_RS07935 and HMPREF9498_RS04560 and HMPREF9498_RS08895 and (HMPREF9498_RS06980 or WP_002399064.1) and HMPREF9498_RS09675 and HMPREF9498_RS04775 and HMPREF9498_RS09690 and HMPREF9498_RS03870 and HMPREF9498_RS17825 and HMPREF9498_RS09705 and HMPREF9498_RS04485 and HMPREF9498_RS09700 and (HMPREF9498_RS09745 or HMPREF9498_RS16195 or HMPREF9498_RS10155) and HMPREF9498_RS08950 and HMPREF9498_RS09740 and unknown gene and HMPREF9498_RS10515 and HMPREF9498_RS04785 and HMPREF9498_RS15900 and HMPREF9498_RS09755 and HMPREF9498_RS08205 and HMPREF9498_RS09735 and HMPREF9498_RS08210 and HMPREF9498_RS09750 and HMPREF9498_RS09110 and HMPREF9498_RS0103815 and HMPREF9498_RS05750 and HMPREF9498_RS09770 and HMPREF9498_RS09710 and HMPREF9498_RS09795 and HMPREF9498_RS09720 and HMPREF9498_RS15925 and HMPREF9498_RS09685 and HMPREF9498_RS09805 and (HMPREF9498_RS16555 or WP_002365369.1) and HMPREF9498_RS09730 and (HMPREF9498_RS09360 or HMPREF9498_RS08690) and HMPREF9498_RS04940 and (HMPREF9498_RS12500 or HMPREF9498_RS10160 or HMPREF9498_RS0103725) and HMPREF9498_RS05240 and HMPREF9498_RS09695 and HMPREF9498_RS09715 and HMPREF9498_RS09765 and HMPREF9498_RS17850 and HMPREF9498_RS05245 and (HMPREF9498_RS06175 or HMPREF9498_RS16190 or HMPREF9498_RS10170 or HMPREF9498_RS10445) and HMPREF9498_RS0103810 and HMPREF9498_RS19245 and HMPREF9498_RS08940 and HMPREF9498_RS13000 and HMPREF9498_RS08930 and HMPREF9498_RS13005 and HMPREF9498_RS16590 and HMPREF9498_RS09650 and HMPREF9498_RS11705 and HMPREF9498_RS09815 and HMPREF9498_RS09680 and HMPREF9498_RS17980 and HMPREF9498_RS07005 and HMPREF9498_RS09760 and HMPREF9498_RS10510 and HMPREF9498_RS09800 and HMPREF9498_RS09775 and HMPREF9498_RS17520 | -
RNA transcription | → RNA transcription | cytosol | - | HMPREF9498_RS05755 and (HMPREF9498_RS14880 or HMPREF9498_RS03905) and unknown gene and HMPREF9498_RS07085 and HMPREF9498_RS18870 and HMPREF9498_RS07850 and HMPREF9498_RS18700 and HMPREF9498_RS09810 and HMPREF9498_RS07845 and unknown gene and HMPREF9498_RS03900 and HMPREF9498_RS16665 and (WP_002356011.1 or HMPREF9498_RS08890) | -
Boundary reactions, cytosol, leaves the system: 2-(Hydroxymethyl)phenol; 4-Hydroxy-benzyl alcohol; 5-deoxyribose; 5-Methylthio-D-ribose; glycolaldehyde; Hydroquinone; Sodium; teichuronic acid (GlcA + GalNac, 45 repeating unit).
Boundary reactions, cytosol, both ways: 4,5-dihydroxy-2,3-pentanedione; Produced biomass; Peptidoglycan polymer (n-1 subunits).
Boundary reactions, extracellular space, both ways: 1,5-Diaminopentane; 2-Oxobutanoate; L-dopa; 4-Aminobenzoate; 4-Amino-5-hydroxymethyl-2-methylpyrimidine; 5-Fluorouracil; 5-Methyltetrahydrofolate; 7-Aminoclonazepam; chenodeoxycholate; Acetate; Acetaldehyde; N-acetyl-D-glucosamine; (R)-Acetoin; Adenine; Adenosine; Adenosylcobalamin; L-alanine; L-alanyl-L-aspartate; L-alanyl-L-glutamine; L-alanyl-L-glutamate; L-alanylglycine; L-alanyl-L-histidine; L-alanyl-L-leucine; L-alanyl-L-threonine; Allantoin; 7-Amino Nitrozepam; L-arabinose; Arbutin; L-arginine; Arsenobetaine; L-asparagine; L-aspartate; Biotin; calcium(2+); Cob(I)alamin; Cob(II)alamin; Cadmium; cellobiose; L-cysteinylglycine; Chloramphenicol; Choline; Cholate; Choline sulfate; Citrate; Chloride; Carbon dioxide; Co2+; L-Carnitine; cytosine; crotonobetaine; Cu2+; L-cysteine; Clonazepam; deoxycholic acid; Gemcitabine; 2,2-Difluorodeoxyuridine; glycochenodeoxycholate; Dopamine; 2-deoxy-D-ribose; Ethanolamine; Ethanol; 5-Fluorocytosine; Fe2+; Fe3+; Ferrichrome; Folate; Formate; D-Fructose; D-Galactose; galactitol; D-Glucosamine; gamma-butyrobetaine; glycocholate; D-glucose; D-gluconate; L-glutamine; L-glutamate; Glycine; Glycyl-L-asparagine; Glycyl-L-aspartate; glycine betaine; Glycerol; Gly-Cys; Glycyl-L-glutamine; Glycyl-L-glutamate; Glycylleucine; Glycyl-L-methionine; Glycylphenylalanine; Glycylproline; Glycyl-L-tyrosine; Guanine; proton; Water; Hydrogen sulfide; Hg2+; L-histidine; Hypoxanthine; L-isoleucine; potassium; Kestose (2 fru, 1 glc inulin-type fructo-oligosaccharide); Kestopentaose (4 fru, 1 glc inulin-type fructo-oligosaccharide); Kestotetraose (3 fru, 1 glc inulin-type fructo-oligosaccharide); L-lactate; Lactulose; Lactose; L-leucine; L-lysine; L-malate; Maltose; Maltohexaose; maltotriose; D-Mannose; D-Methionine; L-methionine; L-methionyl-L-alanine; L-methionine-R-sulfoxide; L-Methionine Sulfoxide; magnesium; Mn2+; D-Mannitol; Menaquinone 7; Menaquinone 8; Sodium; Nicotinate; Nitrosochloramphenicol; Ammonium; NMN; Nitrite; Nitrate; Nitrazepam, Benzalin, Neozepam; O2; Ornithine; Lead; L-phenylalanine; Protoheme; hydrogenphosphate; (R)-Pantothenate; Diphosphate; L-proline; Putrescine; Pyridoxamine; Pyridoxal; Pyridoxine; Pyruvate; Ubiquinone-8; R406; R788 (Fostamatinib); D-ribose; Riboflavin; Salicin.
Boundary reactions, extracellular space, both ways: D-glucitol; L-serine; sulfate; Spermidine; Succinate; Sucrose; Taurine; taurocholate; taurochenodeoxycholate; Taurodeoxycholic acid; 5,6,7,8-Tetrahydrofolate; Thiamin; L-threonine; trimethylamine; Trimethylamine N-oxide; Trehalose; L-tryptophan; Tyramine; L-tyrosine; uracil; L-valine; Xanthine; Zinc.